KBase model GCF_000279145.1: Glycolysis / Gluconeogenesis
Organism: Melioribacter roseus P3M-2
17 reactions and 22 genes.
The model file names no subsystems; reactions are grouped by the subsystem or pathway that their identifiers have in BiGG, VMH, KEGG or MetaCyc, so a group may be only a fragment of its pathway.

1. ATP:oxaloacetate carboxy-lyase (transphosphorylating;phosphoenolpyruvate-forming) (rxn00247_c0), EC 4.1.1.49
   ATP + Oxaloacetate → ADP + CO2 + Phosphoenolpyruvate  (cytosol)
   Genes: MROS_RS08040 and MROS_RS07075

2. ATP:pyruvate 2-O-phosphotransferase (rxn00148_c0), EC 2.7.1.40
   ATP + Pyruvate ⇌ ADP + Phosphoenolpyruvate + H+  (cytosol)
   Genes: MROS_RS07135

3. 2-phospho-D-glycerate hydro-lyase (phosphoenolpyruvate-forming) (rxn00459_c0), EC 4.2.1.11
   2-Phospho-D-glycerate ⇌ H2O + Phosphoenolpyruvate  (cytosol)
   Genes: MROS_RS01835

4. D-Glyceraldehyde-3-phosphate:NAD+ oxidoreductase(phosphorylating) (rxn00781_c0), EC 1.2.1.12, 1.2.1.59
   NAD + Phosphate + Glyceraldehyde3-phosphate ⇌ NADH + H+ + 1,3-Bisphospho-D-glycerate  (cytosol)
   Genes: MROS_RS09905

5. ATP:3-phospho-D-glycerate 1-phosphotransferase (rxn01100_c0), EC 2.7.2.3
   ATP + 3-Phosphoglycerate ⇌ ADP + 1,3-Bisphospho-D-glycerate  (cytosol)
   Genes: MROS_RS09910

6. 3-Phospho-D-glyceroyl phosphate phosphohydrolase (rxn01103_c0), EC 3.6.1.7
   H2O + 1,3-Bisphospho-D-glycerate → Phosphate + H+ + 3-Phosphoglycerate  (cytosol)
   Genes: MROS_RS09075

7. 2-Phospho-D-glycerate 2,3-phosphomutase (rxn01106_c0), EC 5.4.2.1, 5.4.2.11, 5.4.2.12
   2-Phospho-D-glycerate ⇌ 3-Phosphoglycerate  (cytosol)
   Genes: MROS_RS03555

8. D-glyceraldehyde-3-phosphate aldose-ketose-isomerase (rxn00747_c0), EC 5.3.1.1
   Glyceraldehyde3-phosphate ⇌ Glycerone-phosphate  (cytosol)
   Genes: MROS_RS09515

9. glycogen synthase (ADPGlc) (rxn08615_c0), EC 2.4.1.21
   ADPglucose + glycogen(n-1) ⇌ ADP + Glycogen  (cytosol)
   Genes: MROS_RS05760 and MROS_RS00270

10. Acetate:CoA ligase (AMP-forming) (rxn00175_c0), EC 6.2.1.1
   ATP + CoA + Acetate ⇌ PPi + AMP + Acetyl-CoA + H+  (cytosol)
   Genes: MROS_RS11400

11. acetyl-CoA:enzyme N6-(dihydrolipoyl)lysine S-acetyltransferase (rxn01871_c0), EC 2.3.1.12
   Acetyl-CoA + Dihydrolipoamide ⇌ CoA + S-Acetyldihydrolipoamide  (cytosol)
   Genes: MROS_RS04445

12. 2-(alpha-Hydroxyethyl)thiamine diphosphate:lipoamide (rxn02342_c0), EC 1.2.4.1
   Lipoamide + 2-Hydroxyethyl-ThPP ⇌ TPP + S-Acetyldihydrolipoamide  (cytosol)
   Genes: MROS_RS04450

13. pyruvate:thiamin diphosphate acetaldehydetransferase (decarboxylating) (rxn00011_c0), EC 1.2.4.1, 2.2.1.6, 4.1.1.1
   Pyruvate + TPP + H+ → CO2 + 2-Hydroxyethyl-ThPP  (cytosol)
   Genes: (MROS_RS01260 and MROS_RS01265) or MROS_RS04450

14. D-glucose 1-epimerase (rxn01171_c0), EC 5.1.3.3
   D-Glucose ⇌ beta-D-Glucose  (cytosol)
   Genes: MROS_RS14610 and MROS_RS00165

15. ATP:beta-D-glucose 6-phosphotransferase (rxn01169_c0), EC 2.7.1.1, 2.7.1.2
   ATP + beta-D-Glucose ⇌ ADP + H+ + beta-D-Glucose 6-phosphate  (cytosol)
   Genes: MROS_RS03910 and MROS_RS08165 and MROS_RS09880

16. beta-D-Glucose 6-phosphate ketol-isomerase (rxn02380_c0), EC 5.3.1.9
   beta-D-Glucose 6-phosphate ⇌ D-fructose-6-phosphate  (cytosol)
   Genes: MROS_RS13245

17. alpha-D-Glucose 1-phosphate 1,6-phosphomutase (rxn00704_c0), EC 5.4.2.2, 5.4.2.5
   D-glucose-6-phosphate → Glucose-1-phosphate  (cytosol)

Genes: MROS_RS08040, MROS_RS07075, MROS_RS04450, MROS_RS07135, MROS_RS09905, MROS_RS13245, MROS_RS09515, MROS_RS05760, MROS_RS00270, MROS_RS04445, MROS_RS03910, MROS_RS08165, MROS_RS09880, MROS_RS09910, MROS_RS03555, MROS_RS09075, MROS_RS01260, MROS_RS01265, MROS_RS01835, MROS_RS11400, MROS_RS14610, MROS_RS00165